One subsystem of SGB_006 (petemeng/metagenomics-best-practices), a genome-scale metabolic model of an organism or community that the file does not name: 5 reactions and 3 genes.

1. protoheme ferro-lyase (protoporphyrin-forming), EC 4.98.1.1
   Fe2+ + Protoporphyrin ⇌ 2 H+ + Heme  (cytosol)
   Genes: SGB_006__k141_28838_11

2. Uroporphyrinogen-III carboxy-lyase, EC 4.1.1.37
   4 H+ + UroporphyrinogenIII → 4 CO2 + CoproporphyrinogenIII  (cytosol)
   Genes: SGB_006__k141_34136_1

3. Coproporphyrinogen:oxygen oxidoreductase(decarboxylating), EC 1.3.3.3
   2 H+ + O2 + CoproporphyrinogenIII → 2 H2O + 2 CO2 + ProtoporphyrinogenIX  (cytosol)
   Genes: SGB_006__k141_14768_6

4. coproporphyrinogen oxidase, EC 1.3.3.3
   2 H+ + 2 O2 + CoproporphyrinogenIII → 2 CO2 + 2 H2O2 + ProtoporphyrinogenIX  (cytosol)
   Genes: SGB_006__k141_14768_6

5. Uroporphyrinogen I carboxy-lyase, EC 4.1.1.37
   4 H+ + UroporphyrinogenI → 4 CO2 + CoproporphyrinogenI  (cytosol)
   Genes: SGB_006__k141_34136_1

Genes: SGB_006__k141_28838_11, SGB_006__k141_34136_1, SGB_006__k141_14768_6

Subsystem: heme b biosynthesis V (aerobic)